gluconeogenesis III in Isoalcanivorax pacificus
Subsystem of Alcanivorax-pacificus (paromita98/RECONSTRUCTION-OF-GENOME-SCALE-METABOLIC-MODEL), a genome-scale metabolic model of Isoalcanivorax pacificus. It holds 19 reactions and 8 genes.

1. (S)-malate:NAD+ oxidoreductase (rxn00248_c0), EC 1.1.1.37
   NAD + L-Malate <-> H+ + NADH + Oxaloacetate  (cytosol)
   Genes: NZ_CP004387_1_1940457_1939480

2. 2-phospho-D-glycerate hydro-lyase (phosphoenolpyruvate-forming) (rxn00459_c0), EC 4.2.1.11
   2-Phospho-D-glycerate <-> H2O + Phosphoenolpyruvate  (cytosol)
   Genes: NZ_CP004387_1_2719934_2718657

3. D-Fructose-1,6-bisphosphate 1-phosphohydrolase (rxn00549_c0), EC 3.1.3.11
   H2O + D-fructose-1,6-bisphosphate -> Phosphate + D-fructose-6-phosphate  (cytosol)

4. D-glucose-6-phosphate aldose-ketose-isomerase (rxn00558_c0), EC 5.3.1.9
   D-glucose-6-phosphate <-> D-fructose-6-phosphate  (cytosol)
   Genes: NZ_CP004387_1_2322326_2320737

5. beta-D-Glucose 6-phosphate ketol-isomerase (rxn02380_c0), EC 5.3.1.9
   beta-D-Glucose 6-phosphate <-> D-fructose-6-phosphate  (cytosol)
   Genes: NZ_CP004387_1_2322326_2320737

6. D-fructose-1,6-bisphosphate D-glyceraldehyde-3-phosphate-lyase (glycerone-phosphate-forming) (rxn00786_c0), EC 4.1.2.13, 4.1.2.7
   D-fructose-1,6-bisphosphate <-> Glycerone-phosphate + Glyceraldehyde3-phosphate  (cytosol)

7. D-glyceraldehyde-3-phosphate aldose-ketose-isomerase (rxn00747_c0), EC 5.3.1.1
   Glyceraldehyde3-phosphate <-> Glycerone-phosphate  (cytosol)
   Genes: NZ_CP004387_1_3704434_3703697

8. Sedoheptulose 1,7-bisphosphate D-glyceraldehyde-3-phosphate-lyase (rxn01334_c0), EC 4.1.2.13, 4.1.2.7
   Sedoheptulose 1,7-bisphosphate <-> Glycerone-phosphate + D-Erythrose4-phosphate  (cytosol)

9. D-Fructose 1-phosphate D-glyceraldehyde-3-phosphate-lyase (rxn01870_c0), EC 4.1.2.13, 4.1.2.7
   D-fructose-1-phosphate <-> Glycerone-phosphate + D-Glyceraldehyde  (cytosol)

10. beta-D-fructose-1,6-bisphosphate D-glyceraldehyde-3-phosphate-lyase (glycerone-phosphate-forming) (rxn15116_c0), EC 4.1.2.13, 4.1.2.7
   1,6-di-O-phosphonato-beta-D-fructofuranose <-> Glycerone-phosphate + Glyceraldehyde3-phosphate  (cytosol)

11. D-Glyceraldehyde-3-phosphate:NAD+ oxidoreductase(phosphorylating) (rxn00781_c0), EC 1.2.1.12
   Phosphate + NAD + Glyceraldehyde3-phosphate <-> H+ + NADH + 1,3-Bisphospho-D-glycerate  (cytosol)
   Genes: NZ_CP004387_1_178389_179402 or NZ_CP004387_1_2243394_2241985

12. ATP:3-phospho-D-glycerate 1-phosphotransferase (rxn01100_c0), EC 2.7.2.3
   ATP + 3-Phosphoglycerate <-> ADP + 1,3-Bisphospho-D-glycerate  (cytosol)
   Genes: NZ_CP004387_1_179544_180698

13. 2,3-bisphospho-D-glycerate 2-phosphohydrolase (rxn01104_c0), EC 5.4.2.11, 3.1.3.13
   H2O + DPG -> Phosphate + 2 H+ + 3-Phosphoglycerate  (cytosol)
   Genes: NZ_CP004387_1_2409126_2409860

14. 2-Phospho-D-glycerate 2,3-phosphomutase (rxn01106_c0), EC 5.4.2.11, 3.1.3.13
   2-Phospho-D-glycerate <-> 3-Phosphoglycerate  (cytosol)
   Genes: NZ_CP004387_1_2409126_2409860

15. alpha-D-Glucose 6-phosphate ketol-isomerase (rxn01977_c0), EC 5.3.1.9
   D-glucose-6-phosphate <-> beta-D-Glucose 6-phosphate  (cytosol)
   Genes: NZ_CP004387_1_2322326_2320737

16. 3-Phospho-D-erythronate hydro-lyase (rxn02936_c0), EC 4.2.1.11
   3-Phospho-D-erythronate <-> H2O + Phosphoenol-4-deoxy-3-tetrulosonate  (cytosol)
   Genes: NZ_CP004387_1_2719934_2718657

17. alpha-D-Glucose 6-phosphate ketol-isomerase (rxn15364_c0), EC 5.3.1.9
   6-O-phosphonato-alpha-D-glucopyranose <-> 6-O-phosphonato-beta-D-fructofuranose  (cytosol)
   Genes: NZ_CP004387_1_2322326_2320737

18. beta-D-Fructose 1,6-bisphosphate 1-phosphohydrolase (rxn15494_c0), EC 3.1.3.11
   H2O + 1,6-di-O-phosphonato-beta-D-fructofuranose -> Phosphate + 6-O-phosphonato-beta-D-fructofuranose  (cytosol)

19. Fructose-bisphosphatase (rxn33589_c0), EC 3.1.3.11
   H2O + 1,6-di-O-phosphonato-beta-D-fructofuranose -> Phosphate + D-fructose-6-phosphate  (cytosol)

Genes: NZ_CP004387_1_1940457_1939480, NZ_CP004387_1_2719934_2718657, NZ_CP004387_1_2322326_2320737, NZ_CP004387_1_3704434_3703697, NZ_CP004387_1_178389_179402, NZ_CP004387_1_2243394_2241985, NZ_CP004387_1_179544_180698, NZ_CP004387_1_2409126_2409860